TRUNC_070 (petemeng/metagenomics-best-practices): pyrimidine deoxyribonucleotide phosphorylation
Organism: an organism or community that the file does not name
20 reactions and 6 genes.

reaction | equation | compartment | EC | gene rule | PMID
ATP:2'-deoxy-5-hydroxymethylcytidine-5'-diphosphate phosphotransferase | ATP + 2'-Deoxy-5-hydroxymethylcytidine-5'-diphosphate <=> ADP + 2'-Deoxy-5-hydroxymethylcytidine-5'-triphosphate | cytosol | 2.7.4.6 | TRUNC_070__k141_26498_10 or TRUNC_070__k141_52732_4 | -
ATP:5-hydroxymethyldeoxycytidylate phosphotransferase | ADP + 2'-Deoxy-5-hydroxymethylcytidine-5'-diphosphate <=> H+ + ATP + 5-Hydroxymethyldeoxycytidylate | cytosol | 2.7.4.12, 2.7.4.13, 2.7.4.9 | TRUNC_070__k141_38696_10 | -
ATP:UDP phosphotransferase | ATP + UDP <=> ADP + UTP | cytosol | 2.7.4.6 | TRUNC_070__k141_26498_10 or TRUNC_070__k141_52732_4 | -
ATP:UMP phosphotransferase | H+ + ATP + UMP <=> ADP + UDP | cytosol | 2.7.4.22, 2.7.4.14 | TRUNC_070__k141_38121_25 or TRUNC_070__k141_51470_21 | -
ATP:GDP phosphotransferase | ATP + GDP <=> ADP + GTP | cytosol | 2.7.4.6 | TRUNC_070__k141_26498_10 or TRUNC_070__k141_52732_4 | -
ATP:nucleoside-diphosphate phosphotransferase | ATP + NDP <=> ADP + NTP | cytosol | 2.7.4.6 | TRUNC_070__k141_26498_10 or TRUNC_070__k141_52732_4 | -
ATP:CMP phosphotransferase | H+ + ATP + CMP => ADP + CDP | cytosol | 2.7.4.22, 2.7.4.14 | TRUNC_070__k141_38121_25 or TRUNC_070__k141_51470_21 | -
ATP:CDP phosphotransferase | ATP + CDP <=> ADP + CTP | cytosol | 2.7.4.6 | TRUNC_070__k141_26498_10 or TRUNC_070__k141_52732_4 | -
ATP:IDP phosphotransferase | ATP + IDP <=> ADP + ITP | cytosol | 2.7.4.6 | TRUNC_070__k141_26498_10 or TRUNC_070__k141_52732_4 | -
ATP:dADP phosphotransferase | ATP + dADP <=> ADP + dATP | cytosol | 2.7.4.6 | TRUNC_070__k141_26498_10 or TRUNC_070__k141_52732_4 | -
ATP:dCMP phosphotransferase | H+ + ATP + dCMP <=> ADP + dCDP | cytosol | 2.7.4.22, 2.7.4.14 | TRUNC_070__k141_38121_25 or TRUNC_070__k141_51470_21 | -
ATP:dCDP phosphotransferase | ATP + dCDP <=> ADP + dCTP | cytosol | 2.7.4.6 | TRUNC_070__k141_26498_10 or TRUNC_070__k141_52732_4 | -
ATP:(d)GMP phosphotransferase | H+ + ATP + dGMP <=> ADP + dGDP | cytosol | 2.7.4.12, 2.7.4.13, 2.7.4.9 | TRUNC_070__k141_38696_10 or TRUNC_070__k141_56029_19 | -
ATP:dGDP phosphotransferase | ATP + dGDP <=> ADP + dGTP | cytosol | 2.7.4.6 | TRUNC_070__k141_26498_10 or TRUNC_070__k141_52732_4 | -
ATP:dTMP phosphotransferase | H+ + ATP + dTMP <=> ADP + dTDP | cytosol | 2.7.4.12, 2.7.4.13, 2.7.4.9 | TRUNC_070__k141_38696_10 | -
ATP:dTDP phosphotransferase | ATP + dTDP <=> ADP + TTP | cytosol | 2.7.4.6 | TRUNC_070__k141_26498_10 or TRUNC_070__k141_52732_4 | -
ATP:dUMP phosphotransferase | H+ + ATP + dUMP <=> ADP + dUDP | cytosol | 2.7.4.12, 2.7.4.13, 2.7.4.9 | TRUNC_070__k141_38696_10 | -
ATP:dUDP phosphotransferase | ATP + dUDP <=> ADP + dUTP | cytosol | 2.7.4.6 | TRUNC_070__k141_26498_10 or TRUNC_070__k141_52732_4 | -
ATP:dIDP phosphotransferase | ATP + dIDP <=> ADP + dITP | cytosol | 2.7.4.6 | TRUNC_070__k141_26498_10 or TRUNC_070__k141_52732_4 | -
ATP:deoxynucleoside-phosphate phosphotransferase | ATP + Deoxynucleoside phosphate <=> ADP + Deoxynucleoside diphosphate | cytosol | 2.7.4.25, 2.7.4.14, 2.7.4.13 | TRUNC_070__k141_38696_10 or TRUNC_070__k141_51470_21 | -

Genes: TRUNC_070__k141_26498_10, TRUNC_070__k141_52732_4, TRUNC_070__k141_38696_10, TRUNC_070__k141_38121_25, TRUNC_070__k141_51470_21, TRUNC_070__k141_56029_19